AGORA2 Acinetobacter baumannii SDF: Aminosugar metabolism
Organism: Acinetobacter baumannii SDF
9 reactions and 9 genes.

1. Glutamine-Fructose-6-Phosphate Transaminase, EC 2.6.1.16
   D-Fructose 6-phosphate + L-glutamine => D-Glucosamine 6-phosphate + L-glutamate  (cytosol)
   Genes: 509170.6.3358.peg

2. UDP-N-Acetylglucosamine Diphosphorylase, EC 2.7.7.23
   N-Acetyl-D-glucosamine 1-phosphate + H+ + UTP => Diphosphate + UDP-N-acetyl-alpha-D-glucosamine(2-)  (cytosol)
   Genes: 509170.6.3359_5_4.peg

3. UDP-N-acetylglucosamine 2-epimerase, EC 5.1.3.14
   UDP-N-acetyl-alpha-D-glucosamine(2-) <=> UDP-N-acetyl-D-mannosamine  (cytosol)
   Genes: Acinetobacter_baumannii_SDF__.RAST.CDS.61

4. UDP-N-acetyl-D-glucosamine 2-epimerase (Hydrolysis), EC 3.2.1.183, 5.1.3.14, 5.1.3.7
   H2O + UDP-N-acetyl-alpha-D-glucosamine(2-) <=> N-acetyl-D-mannosamine + H+ + UDP  (cytosol)
   Genes: Acinetobacter_baumannii_SDF__.RAST.CDS.61

5. N-acetylneuraminate synthase, EC 2.5.1.56, 4.1.3.19
   N-acetyl-D-mannosamine + H2O + Phosphoenolpyruvate => N-acetylneuraminate + phosphate  (cytosol)
   Genes: Acinetobacter_baumannii_SDF__.RAST.CDS.62

6. CMP Sialic Acid Synthase, EC 2.7.7.43
   N-acetylneuraminate + CTP => CMP-N-acetyl-beta-neuraminate(2-) + Diphosphate  (cytosol)
   Genes: Acinetobacter_baumannii_SDF__.RAST.CDS.65

7. UDP-N-Acetylglucosamine 4-Epimerase, EC 5.1.3.7
   UDP-N-acetyl-alpha-D-glucosamine(2-) <=> UDP-N-acetyl-D-galactosamine(2-)  (cytosol)
   Genes: Acinetobacter_baumannii_SDF__.RAST.CDS.75 or Acinetobacter_baumannii_SDF__.RAST.CDS.1598

8. UDP-N-acetylglucosamine acyltransferase, EC 2.3.1.129
   (R)-3-Hydroxytetradecanoyl-[acyl-carrier protein] + UDP-N-acetyl-alpha-D-glucosamine(2-) <=> acyl carrier protein + UDP-3-O-(3-hydroxytetradecanoyl)-N-acetylglucosamine  (cytosol)
   Genes: Acinetobacter_baumannii_SDF__.RAST.CDS.1623

9. UDP-N-acetylglucosamine 1-carboxyvinyltransferase (EC 2.5.1.7)
   Phosphoenolpyruvate + UDP-N-acetyl-alpha-D-glucosamine(2-) <=> phosphate + UDP-N-acetyl-3-O-(1-carboxyvinyl)-D-glucosamine  (cytosol)
   Genes: Acinetobacter_baumannii_SDF__.RAST.CDS.2744